A KEGG organism pathway
Organism: Carnobacterium sp. PL17GRE32 (Prokaryotes > Bacteria > Bacilli > Carnobacterium)
Derived from the reference map by orthology, which does not show that the pathway is active here.

Reactions
- L-Glutamate => gamma-L-Glutamyl-L-cysteine. ATP + L-Glutamate + L-Cysteine <=> ADP + Orthophosphate + gamma-L-Glutamyl-L-cysteine (R00894, EC 6.3.2.2). Catalysed by glutamate---cysteine ligase / glutathione synthase: gshAB (FPV25_01405).
- gamma-L-Glutamyl-L-cysteine => Glutathione. ATP + gamma-L-Glutamyl-L-cysteine + Glycine <=> ADP + Orthophosphate + Glutathione (R00497, EC 6.3.2.3). Catalysed by glutamate---cysteine ligase / glutathione synthase: gshAB.
- NADPH + Glutathione disulfide => NADP+ + Glutathione. 2 Glutathione + NADP+ <=> Glutathione disulfide + NADPH + H+ (R00115, EC 1.8.1.7). Catalysed by glutathione reductase (NADPH): gorA (FPV25_00405), FPV25_07055.
- Glutathione => Glutathione disulfide. Hydrogen peroxide + 2 Glutathione <=> Glutathione disulfide + 2 H2O (R00274, EC 1.11.1.9). Catalysed by glutathione peroxidase: FPV25_07710.
- NADP+ => NADPH. 6-Phospho-D-gluconate + NADP+ <=> D-Ribulose 5-phosphate + CO2 + NADPH + H+ (R01528, EC 1.1.1.44). Catalysed by 6-phosphogluconate dehydrogenase: gndA (FPV25_06105), gnd (FPV25_08215).
- NADP+ => NADPH. beta-D-Glucose 6-phosphate + NADP+ <=> D-Glucono-1,5-lactone 6-phosphate + NADPH + H+ (R02736, EC 1.1.1.363, 1.1.1.49). Catalysed by glucose-6-phosphate 1-dehydrogenase: zwf (FPV25_08010).

This pathway is Glutathione metabolism - Carnobacterium sp. PL17GRE32.
KEGG pathway carn00480
Class: Metabolism > Metabolism of other amino acids
